Lysine biosynthesis in Gemmatimonas aurantiaca T 27
Subsystem of EMBL GEMs Gemmatimonas aurantiaca T 27, a genome-scale metabolic model of Gemmatimonas aurantiaca T 27. It holds 3 reactions and 2 genes.
The model file names no subsystems; reactions are grouped by the subsystem or pathway that their identifiers have in BiGG, VMH, KEGG or MetaCyc, so a group may be only a fragment of its pathway.

reaction | equation | compartment | EC | gene rule | PMID
L-2,3,4,5-tetrahydrodipicolinate N2-acetyltransferase | Acetyl-CoA + H2O + 2,3,4,5-Tetrahydrodipicolinate => CoA + N-Acetyl-L-2-amino-6-oxopimelate | cytosol | 2.3.1.89 | WP_041266375.1 | -
E N-acetyl-L,L-diaminopimelate aminotransferase | L-Glutamate + N-Acetyl-L-2-amino-6-oxopimelate <=> 2-Oxoglutarate + N6-Acetyl-LL-2,6-diaminoheptanedioate | cytosol | 2.6.1.- | WP_083765813.1 | -
N-acetyl-L,L-diaminopimelate deacetylase | H2O + N6-Acetyl-LL-2,6-diaminoheptanedioate <=> LL-2,6-Diaminoheptanedioate + Acetate | cytosol | 3.5.1.47 | - | -